Organism: Saccharomyces cerevisiae S288C
Source: YMDB

Proteins
Probable 1-acyl-sn-glycerol-3-phosphate acyltransferase (SLC1, YDL052C, P33333); Glycerol-3-phosphate O-acyltransferase 1 (GPT1, YBL011W, P32784); Glycerol-3-phosphate O-acyltransferase 2 (GPT2, YKR067W, P36148); Lysophospholipid acyltransferase (ALE1, YOR175C, Q08548); CDP-diacylglycerol--glycerol-3-phosphate 3-phosphatidyltransferase (PGS1, YCL004W, P25578); Phosphatidate cytidylyltransferase (CDS1, YBR029C, P38221); Cardiolipin synthase (CRD1, YDL142C, Q07560); Lipase 5 (TGL5, YOR081C, Q12043); Lipase 4 (TGL4, YKR089C, P36165); Phosphatidylglycerophosphatase GEP4, mitochondrial (GEP4, YHR100C, P38812); Taz1p (N1NWI7); Cld1p (N1P9W4); Mitochondrial distribution and morphology protein 35 (MDM35, YKL053C-A, O60200); Mitochondrial distribution and morphology protein 10 (MDM10, YAL010C, P18409); Maintenance of mitochondrial morphology protein 1 (MMM1, YLL006W, P41800); Mitochondrial distribution and morphology protein 34 (MDM34, YGL219C, P53083); Phosphatidate cytidylyltransferase, mitochondrial (TAM41, YGR046W, P53230); Protein UPS1, mitochondrial (UPS1, YLR193C, Q05776); Lysophosphatidic acid:oleoyl-CoA acyltransferase 1 (LOA1, YPR139C, Q06508); Mitochondrial distribution and morphology protein 12 (MDM12, YOL009C, Q92328)

Metabolites
Coenzyme A; Glycerol 3-phosphate; Pyrophosphate; LPA(16:0/0:0); Cytidine triphosphate; Palmityl-CoA; Dihydroxyacetone phosphate; Cytidine monophosphate; NADPH; NADP; hexadec-2-enoyl-CoA; palmitoyl-CoA; hydron; water; phosphate; PA(16:0/16:1(9Z)); CL(12:0/16:1(11Z)/18:1(11Z)/22:0); 1-MLCL(0:0/16:0/16:0/16:0); 2-MLCL(16:0/16:0/16:0/0:0); CDP-DG(12:0/16:1(11Z)); CDP-DG(18:1(11Z)/22:0); PA(12:0/16:1(11Z)); PGP(16:0/16:0); PG(16:0/16:0); Glycerone phosphate

Reactions of these enzymes among the pathway's metabolites
1. PA(12:0/16:1(11Z)) + Hydrogen Ion + Cytidine triphosphate => Pyrophosphate + CDP-DG(12:0/16:1(11Z)); enzyme: Phosphatidate cytidylyltransferase (CDS1), Phosphatidate cytidylyltransferase, mitochondrial (TAM41)
2. CDP-DG(12:0/16:1(11Z)) + Glycerol 3-phosphate => PGP(16:0/16:0) + Hydrogen Ion + Cytidine monophosphate; enzyme: CDP-diacylglycerol--glycerol-3-phosphate 3-phosphatidyltransferase (PGS1)
3. PGP(16:0/16:0) + water => phosphate + PG(16:0/16:0); enzyme: Phosphatidylglycerophosphatase GEP4, mitochondrial (GEP4)
4. PG(16:0/16:0) + CDP-DG(18:1(11Z)/22:0) => Cytidine monophosphate + Hydrogen Ion + CL(12:0/16:1(11Z)/18:1(11Z)/22:0); enzyme: Cardiolipin synthase (CRD1)
5. CL(12:0/16:1(11Z)/18:1(11Z)/22:0) => 1-MLCL(0:0/16:0/16:0/16:0); enzyme: Cld1p (N1P9W4)
6. 2-MLCL(16:0/16:0/16:0/0:0) => CL(12:0/16:1(11Z)/18:1(11Z)/22:0); enzyme: Taz1p (N1NWI7)

Pathway: Cardiolipin Biosynthesis CL(12:0/16:1(11Z)/18:1(11Z)/22:0) (PW007348)